1196162.3 (emmamglass/PATHGENN): Cysteine and methionine metabolism
Organism: Listeria monocytogenes serotype 4b str. 10-0809
26 reactions and 31 genes.
The model file names no subsystems; reactions are grouped by the subsystem or pathway that their identifiers have in BiGG, VMH, KEGG or MetaCyc, so a group may be only a fragment of its pathway.
The model names genes by KEGG entries, such as lmn:LM5578_2015. These are probably homologs, not this organism's own genes.

1. L-Serine hydro-lyase (deaminating), EC 4.3.1.17
   L-Serine <-> Dehydroalanine + H2O  (cytosol)
   Genes: lmn:LM5578_2015 or lmf:LMOf2365_1840

2. L-Cystine L-Cysteine-Lyase (Deaminating), EC 4.4.1.1, 4.4.1.8
   L-Cystine + H2O <-> Thiocysteine + NH3 + Pyruvate  (cytosol)
   Genes: lmf:LMOf2365_2341 or lmf:LMOf2365_1703 or fia:NA23_01565

3. Serine Acetyltransferase, EC 2.3.1.30
   Acetyl-CoA + L-Serine <-> O-Acetyl-L-serine + CoA  (cytosol)
   Genes: mpl:Mpal_1220 or lmo:lmo0238

4. Cysteine Synthase, EC 2.5.1.47, 2.5.1.65
   H2S + O-Acetyl-L-serine -> Acetate + L-Cysteine  (cytosol)
   Genes: lmf:LMOf2365_0234

5. L-Cysteine Hydrogen-Sulfide-Lyase (Deaminating; Pyruvate-Forming), EC 4.1.99.1, 4.4.1.1, 4.4.1.28
   H2O + L-Cysteine -> H2S + NH3 + Pyruvate + H+  (cytosol)
   Genes: lmf:LMOf2365_2341 or lmf:LMOf2365_1703 or fia:NA23_01565

6. O-Acetyl-L-Homoserine:Hydrogen Sulfide S-(3-Amino-3-Carboxypropyl)Transferase, EC 2.5.1.49, 4.2.99.10
   O-Acetyl-L-homoserine + H2S -> Acetate + Homocysteine  (cytosol)
   Genes: lmf:LMOf2365_0624 or tpi:TREPR_0229

7. 5-Methyltetrahydropteroyltriglutamate---Homocysteine S-Methyltransferase, EC 2.1.1.14
   Homocysteine + 5-Methyltetrahydropteroyltri-L-glutamate -> Tetrahydropteroyltri-L-glutamate + L-Methionine  (cytosol)
   Genes: lmf:LMOf2365_0862 or lmog:BN389_17090

8. 2-keto-4-methylthiobutyrate transamination, EC 2.6.1.5, 2.6.1.57
   4-methylthio 2-oxobutyrate + L-Glutamate <-> L-Methionine + 2-Oxoglutarate  (cytosol)
   Genes: lmf:LMOf2365_0306 or mdv:C5Q96_00430

9. L-Cysteate:2-oxoglutarate aminotransferase, EC 2.6.1.1
   2-Oxoglutarate + L-Cysteate <-> 3-Sulfopyruvate + L-Glutamate  (cytosol)
   Genes: lmf:LMOf2365_1926 or pfu:PF0522

10. 3-Sulfino-L-Alanine:2-Oxoglutarate Aminotransferase, EC 2.6.1.1
   2-Oxoglutarate + 3-Sulfinoalanine <-> 3-Sulfinopyruvate + L-Glutamate  (cytosol)
   Genes: lmf:LMOf2365_1926 or pfu:PF0522

11. CGT, EC 2.6.1.1, 2.6.1.3
   Mercaptopyruvate + L-Glutamate <-> 2-Oxoglutarate + L-Cysteine  (cytosol)
   Genes: lmf:LMOf2365_1926 or pfu:PF0522

12. O-Acetyl-L-Homoserine Succinate-Lyase (Adding Cysteine), EC 2.5.1.48
   L-Cysteine + O-Acetyl-L-homoserine -> Acetate + H+ + Cystathionine  (cytosol)
   Genes: lmf:LMOf2365_1704

13. O-Succinylhomoserine (Thiol)-Lyase, EC 2.5.1.48, 4.2.99.9
   L-Cysteine + O-Succinyl-L-homoserine -> Succinate + H+ + (2R)-2-azaniumyl-4-{[(2R)-2-azaniumyl-2-carboxylatoethyl]sulfanyl}butanoate  (cytosol)
   Genes: lmf:LMOf2365_1704

14. Beta-cystathionase, EC 4.4.1.8
   (2R)-2-azaniumyl-4-{[(2R)-2-azaniumyl-2-carboxylatoethyl]sulfanyl}butanoate + H2O -> NH3 + Pyruvate + Homocysteine  (cytosol)
   Genes: lmf:LMOf2365_2341 or lmf:LMOf2365_1703 or fia:NA23_01565

15. 5-Methyltetrahydrofolate:L-homocysteine S-methyltransferase, EC 2.1.1.13
   Homocysteine + 5-Methyltetrahydrofolate <-> L-Methionine + Tetrahydrofolate  (cytosol)
   Genes: sagr:SAIL_20510 or daa:AKL17_2636

16. Methionine Adenosyltransferase, EC 2.5.1.6
   H2O + ATP + L-Methionine -> Phosphate + PPi + S-Adenosyl-L-methionine + H+  (cytosol)
   Genes: lmf:LMOf2365_1688

17. DNA (cytosine-5-)-methyltransferase, EC 2.1.1.37
   DNA cytosine + S-Adenosyl-L-methionine <-> DNA 5-methylcytosine + S-Adenosyl-homocysteine + H+  (cytosol)
   Genes: lmf:LMOf2365_0327 or ank:AnaeK_3948

18. S-Adenosyl-L-homocysteine homocysteinylribohydrolase, EC 3.2.2.9
   H2O + S-Adenosyl-homocysteine <-> S-Ribosylhomocysteine + Adenine  (cytosol)
   Genes: lmf:LMOf2365_1513

19. S-Methyl-5'-Thioadenosine:Phosphate S-Methyl-5-Thio-Alpha-D-Ribosyl-Transferase, EC 2.4.2.28
   methylthioribose-1-phosphate + Adenine -> 5-Methylthioadenosine + Phosphate  (cytosol)
   Genes: thef:E1B22_09150

20. 5'-methylthioadenosine nucleosidase, EC 3.2.2.16, 3.2.2.9
   H2O + 5-Methylthioadenosine <-> 5-Methylthio-D-ribose + Adenine  (cytosol)
   Genes: lmf:LMOf2365_1513

21. S-(5-deoxy-D-ribos-5-yl)-L-homocysteine homocysteine-lyase[(4S)-4,5-dihydroxypentan-2,3-dione-forming], EC 4.4.1.21
   S-Ribosylhomocysteine -> N-(3-Oxododecanoyl)homoserine lactone + Homocysteine  (cytosol)
   Genes: lmf:LMOf2365_1306

22. L-methionine:oxidized-thioredoxin S-oxidoreductase, EC 1.8.4.13, 1.8.4.14
   H2O + L-Methionine + trdox <-> L-Methionine S-oxide + trdrd  (cytosol)
   Genes: lmf:LMOf2365_1617

23. 3-Mercaptolactate:NAD+ oxidoreductase, EC 1.1.1.27
   3-Mercaptolactate + NAD <-> NADH + H+ + Mercaptopyruvate  (cytosol)
   Genes: lmf:LMOf2365_1691 or lmf:LMOf2365_1553 or tvu:AB849_006125 or lmo:lmo0210

24. Homoserine O-Succinyltransferase, EC 2.3.1.46
   L-Homoserine + Succinyl-CoA -> CoA + O-Succinyl-L-homoserine  (cytosol)
   Genes: lmf:LMOf2365_0623

25. METBALT-RXN, EC 2.5.1.48, 4.3.1.-
   O-Succinyl-L-homoserine + H2O -> NH3 + Succinate + H+ + 2-Oxobutyrate  (cytosol)
   Genes: lmf:LMOf2365_1704

26. Acetyl-CoA:L-homoserine O-acetyltransferase, EC 2.3.1.31
   Acetyl-CoA + L-Homoserine -> CoA + O-Acetyl-L-homoserine  (cytosol)
   Genes: lmf:LMOf2365_0623

Genes: lmn:LM5578_2015, lmf:LMOf2365_1840, lmf:LMOf2365_0306, mdv:C5Q96_00430, lmf:LMOf2365_0862, lmog:BN389_17090, thef:E1B22_09150, lmf:LMOf2365_2341, lmf:LMOf2365_1703, fia:NA23_01565, lmf:LMOf2365_1688, lmf:LMOf2365_0327, ank:AnaeK_3948, mpl:Mpal_1220, lmo:lmo0238, lmf:LMOf2365_1306, lmf:LMOf2365_0624, tpi:TREPR_0229, lmf:LMOf2365_1926, pfu:PF0522, lmf:LMOf2365_1691, lmf:LMOf2365_1553, tvu:AB849_006125, lmo:lmo0210, sagr:SAIL_20510, daa:AKL17_2636, lmf:LMOf2365_1513, lmf:LMOf2365_1704, lmf:LMOf2365_0234, lmf:LMOf2365_0623, lmf:LMOf2365_1617